One subsystem of 749219.3 (emmamglass/PATHGENN), a genome-scale metabolic model of Moraxella catarrhalis RH4: 7 reactions and 6 genes.
The model file names no subsystems; reactions are grouped by the subsystem or pathway that their identifiers have in BiGG, VMH, KEGG or MetaCyc, so a group may be only a fragment of its pathway.
Identifiers like mct:MCR_0184 are KEGG genes, often of other species, which seem to stand in for this genome's matching genes.

- ribose-5-phosphate + ATP <=> AMP + H+ + PRPP in the cytosol. 5-phosphoribose pyrophosphorylase (EC 2.7.6.1), encoded by mct:MCR_0184.
- ribose-5-phosphate <=> D-Ribulose5-phosphate in the cytosol. 5-phosphoribose isomerase (EC 5.3.1.6), encoded by mct:MCR_1086.
- 6-Phospho-D-gluconate + NADP <=> NADPH + CO2 + D-Ribulose5-phosphate in the cytosol. Phosphogluconate Dehydrogenase (Decarboxylating) (EC 1.1.1.351, 1.1.1.44), encoded by mkr:MKOR_00050.
- D-Ribulose5-phosphate <=> D-Xylulose5-phosphate in the cytosol. Erythrose-4-Phosphate Epimerase (EC 5.1.3.1), encoded by mct:MCR_1077.
- D-Xylulose5-phosphate + alpha-D-Ribose 5-phosphate <=> Sedoheptulose7-phosphate + Glyceraldehyde3-phosphate in the cytosol. Transketolase (EC 2.2.1.1), encoded by mct:MCR_0537.
- D-Xylulose5-phosphate + D-Erythrose4-phosphate <=> Glyceraldehyde3-phosphate + 6-O-phosphonato-beta-D-fructofuranose in the cytosol. D-Fructose 6-phosphate:D-glyceraldehyde-3-phosphate glycolaldehyde transferase (EC 2.2.1.1), encoded by mct:MCR_0537.
- Ribose 1-phosphate <=> alpha-D-Ribose 5-phosphate in the cytosol. Phosphoglucomutase (EC 5.4.2.2, 5.4.2.7), encoded by stur:STURON_00823.

Subsystem: Pentose phosphate pathway